One subsystem of 2775506928_genes (wtscott31/megasphaera-mjr8396c-gem), a genome-scale metabolic model of Megasphaera sp. MJR8396C: 3 reactions and 2 genes.

1. 3-oxoadipate:NAD+ oxidoreductase, EC 1.3.1.32
   H+ + NADH + Maleylacetate → NAD + 3-Oxoadipate  (cytosol)
   Genes: 2776383028 or 2776383276

2. 3-oxoadipate:NADP+ oxidoreductase, EC 1.3.1.32
   H+ + NADPH + Maleylacetate → NADP + 3-Oxoadipate  (cytosol)
   Genes: 2776383028 or 2776383276

3. maleylacetate reductase, EC 1.3.1.32
   H+ + NADH + 5-Methylmaleylacetate → NAD + 2-Methyl-3-oxoadipate  (cytosol)
   Genes: 2776383028 or 2776383276

Genes: 2776383028, 2776383276

Subsystem: 2,4,5-trichlorophenoxyacetate degradation